One subsystem of EMBL GEMs Bifidobacterium breve DSM 20213 JCM 1192, a genome-scale metabolic model of Bifidobacterium breve DSM 20213 JCM 1192: 3 reactions and 2 genes.
The model file names no subsystems; reactions are grouped by the subsystem or pathway that their identifiers have in BiGG, VMH, KEGG or MetaCyc, so a group may be only a fragment of its pathway.

1. Starch hydrolysis by alpha-1,4-amylase and alpha-1,6 pullulanase
   499 H2O + Starch n=1200 repeat units (300 repeat units amylose, 900 repeat units amylopectin, corresponds to potatoe starch) → 100 D-Glucose + 100 Maltose + 300 Maltotriose  (extracellular space)
   Genes: pulA and BBBR_RS01325

2. Amylose hydrolysis by alpha-1,4-amylase
   199 H2O + Amylose (n=300 repeat units, alpha-1,4-glc) → 100 D-Glucose + 100 Maltose  (extracellular space)
   Genes: BBBR_RS01325

3. Pullulane hydrolysis by alpha-1,6 pullulanase and ?
   399 H2O + Pullulan (n=1200 repeat units, alpha-1,4 and alph-1,6 bounds) → 400 Maltotriose  (extracellular space)
   Genes: pulA

Genes: pulA, BBBR_RS01325

Subsystem: Starch metabolism